# Oxidative phosphorylation - Burkholderia mallei 6
KEGG pathway bmae00190
Organism: Burkholderia mallei 6 (Prokaryotes > Bacteria > Betaproteobacteria > Burkholderia)
Projected from a reference pathway through KEGG orthologs, so not all of it need apply to this organism.
Class: Metabolism > Energy metabolism

Reactions
  Succinate + Quinone => Fumarate + Hydroquinone. Quinone + Succinate <=> Hydroquinone + Fumarate (R02164, EC 1.3.5.1). Catalysed by succinate dehydrogenase flavoprotein subunit: sdhA (DM78_4922); succinate dehydrogenase iron-sulfur subunit: DM78_4381, DM78_4923; succinate dehydrogenase cytochrome b subunit: sdhC (DM78_4920); succinate dehydrogenase membrane anchor subunit: sdhD (DM78_4921).
  Ubiquinone + NADH + H+ => Ubiquinol + NAD+. Ubiquinone + NADH + H+ + 4 H+ <=> Ubiquinol + NAD+ + 4 H+ (R11945, EC 7.1.1.2). Catalysed by NADH-quinone oxidoreductase subunit A: DM78_2374; NADH-quinone oxidoreductase subunit B: DM78_2373, DM78_3576; NADH-quinone oxidoreductase subunit C: nuoC (DM78_2372); NADH-quinone oxidoreductase subunit D: nuoD (DM78_2371); NADH-quinone oxidoreductase subunit E: nuoE (DM78_2370); NADH-quinone oxidoreductase subunit F: nuoF (DM78_2369); NADH-quinone oxidoreductase subunit G: nuoG (DM78_2368); NADH-quinone oxidoreductase subunit H: DM78_2367; NADH-quinone oxidoreductase subunit I: DM78_2366; NADH-quinone oxidoreductase subunit J: DM78_2365; NADH-quinone oxidoreductase subunit K: DM78_2364; NADH-quinone oxidoreductase subunit L: DM78_2363; NADH-quinone oxidoreductase subunit M: DM78_2362; NADH-quinone oxidoreductase subunit N: DM78_2361.

Other genes on the map
  DM78_4741: FAD dependent oxidoreductase family protein [K03885; EC 1.6.5.9]
  petA (DM78_168): ubiquinol-cytochrome c reductase, iron-sulfur subunit [K00411; EC 7.1.1.8]
  DM78_169: hypothetical protein [K00412]
  DM78_170: cytochrome C1 family protein [K00413]
  cyoE (DM78_2931): protoheme IX farnesyltransferase [K02257; EC 2.5.1.141]
  cyoD (DM78_1192): cytochrome o ubiquinol oxidase subunit IV [K02300]
  cyoD (DM78_4637): cytochrome o ubiquinol oxidase subunit IV [K02300]
  DM78_2936: cytochrome c oxidase subunit III family protein [K02276; EC 7.1.1.9]
  ctaD (DM78_2939): cytochrome c oxidase, subunit I [K02274; EC 7.1.1.9]
  DM78_1736: cytochrome C oxidase subunit II, periplasmic domain protein [K02275; EC 7.1.1.9]
  coxB (DM78_2940): cytochrome c oxidase, subunit II [K02275; EC 7.1.1.9]
  DM78_2938: cytochrome c oxidase assembly CtaG/Cox11 family protein [K02258]
  DM78_2932: cytochrome oxidase assembly family protein [K02259; EC 1.17.99.9]
  DM78_1193: cytochrome c oxidase subunit III family protein [K02299]
  cyoC (DM78_4636): cytochrome o ubiquinol oxidase, subunit III [K02299]
  cyaA (DM78_1195): ubiquinol oxidase subunit 1 [K02298; EC 7.1.1.3]
  cyoB (DM78_4635): cytochrome o ubiquinol oxidase, subunit I [K02298; EC 7.1.1.3]
  cyoA (DM78_1196): ubiquinol oxidase, subunit II [K02297; EC 7.1.1.3]
  cyoA (DM78_4634): ubiquinol oxidase, subunit II [K02297; EC 7.1.1.3]
  cydA (DM78_2983): cytochrome d ubiquinol oxidase subunit 1 [K00425; EC 7.1.1.7]
  DM78_4859: bacterial Cytochrome Ubiquinol Oxidase family protein [K00425; EC 7.1.1.7]
  cydB (DM78_2984): cytochrome d ubiquinol oxidase, subunit II [K00426; EC 7.1.1.7]
  cydB (DM78_4858): cytochrome d ubiquinol oxidase, subunit II [K00426; EC 7.1.1.7]
  DM78_1531: cyd operon protein YbgT [K00424; EC 7.1.1.7]
  DM78_2986: cyd operon protein YbgT [K00424; EC 7.1.1.7]
  cyt (DM78_1256): cytochrome c-552 [K08738]
  ph_c-552 (DM78_212): cytochrome c [K08738]
  atpA (DM78_4474): ATP synthase F1, alpha subunit [K02111; EC 7.1.2.2, 7.2.2.1]
  atpA (DM78_84): ATP synthase F1, alpha subunit [K02111; EC 7.1.2.2, 7.2.2.1]
  atpD (DM78_4481): ATP synthase F1, beta subunit [K02112; EC 7.1.2.2, 7.2.2.1]
  atpD (DM78_86): ATP synthase F1, beta subunit [K02112; EC 7.1.2.2, 7.2.2.1]
  DM78_4473: ATP synthase family protein [K02115]
  atpG (DM78_85): ATP synthase F1, gamma subunit [K02115]
  atpH (DM78_83): ATP synthase F1, delta subunit [K02113]
  DM78_4480: ATP synthase, Delta/Epsilon chain, beta-sandwich domain protein [K02114]
  atpC (DM78_87): ATP synthase F1, epsilon subunit [K02114]
  DM78_4477: ATP synthase A chain family protein [K02108]
  atpB (DM78_80): ATP synthase F0, A subunit [K02108]
  DM78_4475: ATP synthase delta (OSCP) subunit [K02109]
  atpF (DM78_82): ATP synthase F0, B subunit [K02109]
  atpE (DM78_4476): ATP synthase F0, C subunit [K02110]
  atpE (DM78_81): ATP synthase F0, C subunit [K02110]
  DM78_2076: inorganic pyrophosphatase family protein [K01507; EC 3.6.1.1]
  ppk1 (DM78_2225): polyphosphate kinase 1 [K00937; EC 2.7.4.1]
  ppk2 (DM78_3720): polyphosphate kinase 2 [K22468; EC 2.7.4.34]

Modules complete in this genome
  Cytochrome bd ubiquinol oxidase (M00153)
  NADH:quinone oxidoreductase, prokaryotes (M00144)
  Succinate dehydrogenase, prokaryotes (M00149)
  Cytochrome bc1 complex respiratory unit (M00151)
  Cytochrome c oxidase, prokaryotes (M00155)
  Cytochrome o ubiquinol oxidase (M00417)
  F-type ATPase, prokaryotes and chloroplasts (M00157)
